698959.3 (emmamglass/Gardnerella_Pangenome): Propanoate metabolism
Organism: Gardnerella pickettii 00703C2mash
5 reactions and 6 genes.
The model file names no subsystems; reactions are grouped by the subsystem or pathway that their identifiers have in BiGG, VMH, KEGG or MetaCyc, so a group may be only a fragment of its pathway.
Gene identifiers with a prefix, such as gvh:HMPREF9231_0868, appear to be sequence matches in KEGG and can belong to other species.

- 1,2-Propanediol + NAD <=> L-Lactaldehyde + NADH + H+ in the cytosol. Propane-1,2-diol:NAD+ oxidoreductase (EC 1.1.1.77), encoded by gvh:HMPREF9231_0868.
- 2-Hydroxybutyrate + NAD <=> NADH + H+ + 2-Oxobutyrate in the cytosol. 2-Hydroxybutyrate:NAD+ oxidoreductase (EC 1.1.1.27), encoded by gvg:HMPREF0421_20527 or gva:HMPREF0424_0663.
- CoA + 2-Oxobutyrate <=> Formate + Propionyl-CoA in the cytosol. 2-Oxobutanoate formate lyase (EC 2.3.1.-, 2.3.1.54), encoded by gvg:HMPREF0421_20633.
- Propionyl-CoA + Phosphate <=> Propionyl phosphate + CoA in the cytosol. PTAALT-RXN (EC 2.3.1.-, 2.3.1.222, 2.3.1.8), encoded by gvh:HMPREF9231_0975.
- Propionate + ATP <=> ADP + Propionyl phosphate in the cytosol. ATP:propanoate phosphotransferase (EC 2.7.2.1, 2.7.2.15), encoded by gvh:HMPREF9231_0976.

Genes: gvh:HMPREF9231_0868, gvh:HMPREF9231_0975, gvg:HMPREF0421_20527, gva:HMPREF0424_0663, gvg:HMPREF0421_20633, gvh:HMPREF9231_0976